One subsystem of filtered-Reactions.tbl (DriesClose/Validation-PaRMMoSaHN), a genome-scale metabolic model of an organism or community that the file does not name: 38 reactions and 1 gene.

reaction | equation | compartment | EC | gene rule | PMID
Butanoate:CoA ligase (AMP-forming) | ATP + CoA + Butyrate → PPi + H+ + AMP + Butyryl-CoA | cytosol | 6.2.1.3 | - | -
Palmitate:CoA ligase (AMP-forming) | ATP + CoA + Palmitate → PPi + H+ + AMP + Palmitoyl-CoA | cytosol | 6.2.1.3 | - | -
acyl-CoA oxidase (hexadecanoyl-CoA), peroxisomal | O2 + Palmitoyl-CoA → H2O2 + (2E)-Hexadecenoyl-CoA | cytosol | 1.3.3.6 | HFBJIN_02665 | -
FACOAL140(ISO) | ATP + CoA + fa1 → PPi + AMP + fa1coa | cytosol | 6.2.1.3 | - | -
FACOAL150(anteiso) | ATP + CoA + fa4 → PPi + AMP + fa4coa | cytosol | 6.2.1.3 | - | -
FACOAL150(ISO) | ATP + CoA + fa3 → PPi + AMP + fa3coa | cytosol | 6.2.1.3 | - | -
FACOAL160(ISO) | ATP + CoA + fa6 → PPi + AMP + fa6coa | cytosol | 6.2.1.3 | - | -
FACOAL170(anteiso) | ATP + CoA + fa12 → PPi + AMP + fa12coa | cytosol | 6.2.1.3 | - | -
FACOAL170(ISO) | ATP + CoA + fa11 → PPi + AMP + fa11coa | cytosol | 6.2.1.3 | - | -
acyl-coenzyme A ligase | ATP + CoA + Myristic acid → PPi + H+ + AMP + Myristoyl-CoA | cytosol | 6.2.1.3 | - | -
acyl-CoA oxidase | O2 + Myristoyl-CoA → H2O2 + (2E)-Tetradecenoyl-CoA | cytosol | 1.3.3.6 | HFBJIN_02665 | -
fatty-acid-CoA ligase (decanoate transport via vectoral Co-A coupling) | ATP [cytosol] + CoA [cytosol] + H+ [extracellular space] + Decanoate [extracellular space] → PPi [cytosol] + 2 H+ [cytosol] + AMP [cytosol] + Decanoyl-CoA [cytosol] | several | 6.2.1.3 | - | -
acyl-CoA oxidase (decanoyl-CoA), peroxisomal | O2 + Decanoyl-CoA → H2O2 + (2E)-Decenoyl-CoA | cytosol | 1.3.3.6 | HFBJIN_02665 | -
fatty-acid-CoA ligase (dodecanoate transport via vectoral Co-A coupling) | ATP [cytosol] + CoA [cytosol] + H+ [extracellular space] + ddca [extracellular space] → PPi [cytosol] + 2 H+ [cytosol] + AMP [cytosol] + Lauroyl-CoA [cytosol] | several | 6.2.1.3 | - | -
acyl-CoA oxidase (dodecanoyl-CoA), peroxisomal | O2 + Lauroyl-CoA → H2O2 + (2E)-Dodecenoyl-CoA | cytosol | 1.3.3.6 | HFBJIN_02665 | -
fatty-acid-CoA ligase (tetradecanoate transport via vectoral Co-A coupling) | ATP [cytosol] + CoA [cytosol] + H+ [extracellular space] + Myristic acid [extracellular space] → PPi [cytosol] + 2 H+ [cytosol] + AMP [cytosol] + Myristoyl-CoA [cytosol] | several | 6.2.1.3 | - | -
fatty-acid-CoA ligase (tetradecenoate transport via vectoral Co-A coupling) | ATP [cytosol] + CoA [cytosol] + H+ [extracellular space] + tetradecenoate [extracellular space] → PPi [cytosol] + H+ [cytosol] + AMP [cytosol] + Tetradecenoyl-CoA [cytosol] | several | 6.2.1.3 | - | -
fatty-acid-CoA ligase (hexadecanoate transport via vectoral Co-A coupling) | ATP [cytosol] + CoA [cytosol] + H+ [extracellular space] + Palmitate [extracellular space] → PPi [cytosol] + 2 H+ [cytosol] + AMP [cytosol] + Palmitoyl-CoA [cytosol] | several | 6.2.1.3 | - | -
fatty-acid-CoA ligase (hexadecenoate transport via vectoral Co-A coupling) | ATP [cytosol] + CoA [cytosol] + H+ [extracellular space] + hexadecenoate [extracellular space] → PPi [cytosol] + H+ [cytosol] + AMP [cytosol] + Hexadecenoyl-CoA [cytosol] | several | 6.2.1.3 | - | -
fatty-acid-CoA ligase (octadecanoate transport via vectoral Co-A coupling) | ATP [cytosol] + CoA [cytosol] + H+ [extracellular space] + ocdca [extracellular space] → PPi [cytosol] + 2 H+ [cytosol] + AMP [cytosol] + strcoa [cytosol] | several | 6.2.1.3 | - | -
acyl-CoA oxidase (octadecanoyl-CoA), peroxisomal | H+ + O2 + strcoa → H2O2 + (2E)-Octadecenoyl-CoA | cytosol | 1.3.3.6 | HFBJIN_02665 | -
fatty-acid-CoA ligase (octadecenoate transport via vectoral Co-A coupling) | ATP [cytosol] + CoA [cytosol] + H+ [extracellular space] + octadecenoate [extracellular space] → PPi [cytosol] + H+ [cytosol] + AMP [cytosol] + Octadecenoyl-CoA [cytosol] | several | 6.2.1.3 | - | -
fatty-acid-CoA ligase (hexanoate transport via vectoral Co-A coupling) | ATP [cytosol] + CoA [cytosol] + H+ [extracellular space] + Hexanoate [extracellular space] → PPi [cytosol] + 2 H+ [cytosol] + AMP [cytosol] + Hexanoyl-CoA [cytosol] | several | 6.2.1.3 | - | -
fatty-acid-CoA ligase (octanoate transport via vectoral Co-A coupling) | ATP [cytosol] + CoA [cytosol] + H+ [extracellular space] + octanoate [extracellular space] → PPi [cytosol] + 2 H+ [cytosol] + AMP [cytosol] + Octanoyl-CoA [cytosol] | several | 6.2.1.3 | - | -
octanoyl-CoA ligase | ATP + CoA + octanoate → PPi + H+ + AMP + Octanoyl-CoA | cytosol | 6.2.1.3 | - | -
fatty-acid--CoA ligase (octadecynoate) | ATP + CoA + octadecynoate → PPi + AMP + Octadecynoyl-CoA | cytosol | 6.2.1.3 | - | -
acyl-coenzyme A ligase | ATP + CoA + ocdca → PPi + H+ + AMP + strcoa | cytosol | 6.2.1.3 | - | -
acyl-coenzyme A ligase | ATP + CoA + ddca → PPi + H+ + AMP + Lauroyl-CoA | cytosol | 6.2.1.3 | - | -
fatty-acid--CoA ligase (decanoate), peroxisomal | ATP + CoA + Decanoate → PPi + H+ + AMP + Decanoyl-CoA | cytosol | 6.2.1.3 | - | -
fatty-acid--CoA ligase (Iso-C16:1) | ATP + CoA + Fatty acid (Iso-C16:1) ⇌ PPi + H+ + AMP + Iso-C16:1 CoA | cytosol | 6.2.1.3 | - | -
fatty-acid--CoA ligase (anteiso-C17:1) | ATP + CoA + Fatty acid (Anteiso-C17:1) ⇌ PPi + H+ + AMP + Anteiso-C17:1 CoA | cytosol | 6.2.1.3 | - | -
fatty-acid--CoA ligase (Iso-C17:1) | ATP + CoA + Fatty acid (Iso-C17:1) ⇌ PPi + H+ + AMP + Iso-C17:1 CoA | cytosol | 6.2.1.3 | - | -
fatty-acid--CoA ligase (Iso-C14:0) | ATP + CoA + fa1 → PPi + AMP + Iso-C14:0 CoA | cytosol | 6.2.1.3 | - | -
fatty-acid--CoA ligase (anteiso-C15:0) | ATP + CoA + fa4 → PPi + AMP + Anteiso-C15:0 CoA | cytosol | 6.2.1.3 | - | -
fatty-acid--CoA ligase (Iso-C15:0) | ATP + CoA + fa3 → PPi + AMP + Iso-C15:0 CoA | cytosol | 6.2.1.3 | - | -
fatty-acid--CoA ligase (Iso-C16:0) | ATP + CoA + fa6 → PPi + AMP + Iso-C16:0 CoA | cytosol | 6.2.1.3 | - | -
fatty-acid--CoA ligase (Iso-C17:0) | ATP + CoA + fa11 → PPi + AMP + Iso-C17:0 CoA | cytosol | 6.2.1.3 | - | -
acyl coa transferase (c18:1(c9)) | ATP + CoA + Oleate → PPi + H+ + AMP + cis-octadec-9-enoyl-coa | cytosol | 6.2.1.3 | - | -

Subsystem: 6-gingerol analog biosynthesis (engineered)